Exchange and demand reactions in Lactiplantibacillus plantarum
Subsystem of Lactobacillus plantarum strain Nizo2753 (Tjmoutinho/Lactobacillus), a genome-scale metabolic model of Lactiplantibacillus plantarum. It holds 99 reactions.

Boundary reactions, extracellular, both ways: H+; L-methionine R-oxide; Pb; Glycine; L-alanylglycine; ala-L-Thr-L; ala-L-glu-L; Salicin; Cd2+; GLUM; D-Fructose; Glycerol-3-phosphate; H2O; L-Glutamate; Na+; Cu2+; D-Mannitol; Cys-Gly; GLCN; NH3; Fe2+; Maltose; Glycerol; Gly-Met; Phosphate; L-Methionine; Choline sulfate; Zn2+; Choline; ala-L-asp-L; Sucrose; Dulcose; Gly-Phe; D-Serine; L-Serine; Xylose; Ferrichrome; D-Methionine; N-Acetyl-D-glucosamine; Butyro-betaine; Gly-Cys; Ursin; XAN; Gly-Gln; Allantoin; Riboflavin; Sorbitol; D-Alanine; L-Malate; 2-Oxoglutarate; Cytosine; Mg; D-Mannose; Thiamin; L-Lactate; L-Lysine; BET; Gly-Tyr; fe3; Mn2+; Co2+; ARSENOBETAINE; L-Methionine S-oxide; Hg2+; Ala-Leu; gly-asp-L; D-Glucose; TRHL; D-Ribose; HYXN; crotonobetaine; gly-pro-L; Gly-Leu; BIOT; O2; gly-glu-L; Ala-Gln; Uracil; L-Glutamine; met-L-ala-L; gly-asn-L; K+; Ala-His; CELB; CO2; Menaquinone 7; Heme; Spermidine; Lanosterol; Sulfate; Cl-; ocdca; L-Isoleucine; Ca2+; Nicotinamide ribonucleotide; PAN; Folate; L-Valine.
Boundary reactions, cytosol, both ways: Biomass.